Arginine and proline metabolism in Escherichia coli O157:H7 str. Sakai
Subsystem of KBase model GCF_000008865.1, a genome-scale metabolic model of Escherichia coli O157:H7 str. Sakai. It holds 29 reactions and 26 genes.
The model file names no subsystems; reactions are grouped by the subsystem or pathway that their identifiers have in BiGG, VMH, KEGG or MetaCyc, so a group may be only a fragment of its pathway.

1. Spermidine acetyltransferase (N8), EC 2.3.1.57
   Acetyl-CoA + Spermidine => CoA + H+ + N8-Acetylspermidine  (cytosol)
   Genes: speG [ECs2290]

2. gamma-glutamyl-gamma aminobutyric acid dehydrogenase, EC 1.2.1.-
   H2O + NADP + gamma-glutamyl-gamma-butyraldehyde => NADPH + 2 H+ + gamma-Glutamyl-GABA  (cytosol)
   Genes: puuC [ECs1877]

3. Proline dehydrogenase, EC 1.5.99.8
   FAD + L-Proline <=> FADH2 + 1-Pyrroline-5-carboxylate  (cytosol)
   Genes: putA [ECs1260]

4. L-Proline:NADP+ 5-oxidoreductase, EC 1.5.1.2
   NADP + L-Proline <=> NADPH + 2 H+ + 1-Pyrroline-5-carboxylate  (cytosol)
   Genes: yaiI [ECs0437]

5. L-Proline:NAD+ 5-oxidoreductase, EC 1.5.1.2
   NAD + L-Proline <=> NADH + 2 H+ + 1-Pyrroline-5-carboxylate  (cytosol)
   Genes: yaiI [ECs0437]

6. N2-Acetyl-L-ornithine:2-oxoglutarate aminotransferase, EC 2.6.1.11
   2-Oxoglutarate + N-Acetylornithine <=> L-Glutamate + 2-Acetamido-5-oxopentanoate  (cytosol)
   Genes: argD [ECs4210]

7. N2-succinyl-L-ornithine:2-oxoglutarate 5-aminotransferase, EC 2.6.1.13, 2.6.1.81
   2-Oxoglutarate + N2-Succinyl-L-ornithine <=> L-Glutamate + N-Succinyl-L-glutamate 5-semialdehyde  (cytosol)
   Genes: astC [ECs2454]

8. ATP:L-glutamate 5-phosphotransferase, EC 2.7.2.11
   ATP + L-Glutamate <=> ADP + L-Glutamyl 5-phosphate  (cytosol)
   Genes: proB [ECs0269]

9. L-glutamate-5-semialdehyde:NADP+ 5-oxidoreductase (phosphorylating), EC 1.2.1.41
   NADPH + H+ + L-Glutamyl 5-phosphate => NADP + Phosphate + L-Glutamate5-semialdehyde  (cytosol)
   Genes: proA [ECs0270]

10. L-glutamate 5-semialdehyde dehydratase (spontaneous)
   L-Glutamate5-semialdehyde => H2O + H+ + 1-Pyrroline-5-carboxylate  (cytosol)

11. L-Glutamate 5-semialdehyde:NAD+ oxidoreductase, EC 1.2.1.88, 1.5.1.12
   H2O + NAD + L-Glutamate5-semialdehyde => NADH + L-Glutamate + 2 H+  (cytosol)
   Genes: putA [ECs1260]

12. Acetyl-CoA:L-glutamate N-acetyltransferase, EC 2.3.1.1
   Acetyl-CoA + L-Glutamate => CoA + H+ + N-Acetyl-L-glutamate  (cytosol)
   Genes: argA [ECs3675]

13. ATP:N-acetyl-L-glutamate 5-phosphotransferase, EC 2.7.2.8
   ATP + N-Acetyl-L-glutamate <=> ADP + n-acetylglutamyl-phosphate  (cytosol)
   Genes: argB [ECs4888]

14. N-acetyl-L-glutamate-5-semialdehyde:NADP+ 5-oxidoreductase (phosphrylating), EC 1.2.1.38
   NADPH + H+ + n-acetylglutamyl-phosphate => NADP + Phosphate + 2-Acetamido-5-oxopentanoate  (cytosol)
   Genes: argC [ECs4887]

15. putrescine:2-oxoglutarate aminotransferase, EC 2.6.1.29, 2.6.1.82
   2-Oxoglutarate + Putrescine <=> L-Glutamate + 4-Aminobutanal  (cytosol)
   Genes: patA [ECs3955]

16. N-succinyl-L-glutamate amidohydrolase, EC 3.5.1.96
   H2O + N-Succinyl-L-glutamate <=> L-Glutamate + Succinate  (cytosol)
   Genes: astE [ECs2450]

17. 4-aminobutanal:NAD+ 1-oxidoreductase, EC 1.2.1.-, 1.2.1.19, 1.2.1.3
   H2O + NAD + 4-Aminobutanal => NADH + 2 H+ + GABA  (cytosol)
   Genes: patD [ECs2048]

18. N-succinyl-L-glutamate 5-semialdehyde:NAD+ oxidoreductase, EC 1.2.1.-, 1.2.1.71
   H2O + NAD + N-Succinyl-L-glutamate 5-semialdehyde => NADH + 2 H+ + N-Succinyl-L-glutamate  (cytosol)
   Genes: astD [ECs2452]

19. 4-Guanidinobutanamide amidohydrolase, EC 3.5.1.4
   H2O + 4-Guanidinobutanamide => NH3 + 4-Guanidinobutanoate  (cytosol)
   Genes: yafV [ECs0246]

20. L-arginine carboxy-lyase (agmatine-forming), EC 4.1.1.19
   L-Arginine + H+ => CO2 + Agmatine  (cytosol)
   Genes: adiA [ECs5099] or speA [ECs3814]

21. Agmatine amidinohydrolase, EC 3.5.3.11
   H2O + Agmatine => Urea + Putrescine  (cytosol)
   Genes: speB [ECs3812]

22. succinyl-CoA:L-arginine N2-succinyltransferase, EC 2.3.1.109
   L-Arginine + Succinyl-CoA => CoA + H+ + N2-Succinyl-L-arginine  (cytosol)
   Genes: astA [ECs2453]

23. N2-succinyl-L-arginine iminohydrolase (decarboxylating), EC 2.6.1.69, 3.5.3.23
   2 H2O + 2 H+ + N2-Succinyl-L-arginine => CO2 + 2 NH3 + N2-Succinyl-L-ornithine  (cytosol)
   Genes: astB [ECs2451]

24. N2-Acetyl-L-ornithine amidohydrolase, EC 3.5.1.14, 3.5.1.16
   H2O + N-Acetylornithine <=> Acetate + Ornithine  (cytosol)
   Genes: argE [ECs4886]

25. L-ornithine carboxy-lyase (putrescine-forming), EC 4.1.1.17
   Ornithine + H+ => CO2 + Putrescine  (cytosol)
   Genes: speF [ECs0721] and speF [ECs3841]

26. Carbamoyl-phosphate:L-ornithine carbamoyltransferase, EC 2.1.3.3
   Ornithine + Carbamoylphosphate => Phosphate + H+ + Citrulline  (cytosol)
   Genes: argI [ECs5231]

27. trans-4-Hydroxy-L-proline:(acceptor) oxidoreductase, EC 1.5.-.-
   FAD + trans-4-Hydroxy-L-proline <=> FADH2 + 3-Hydroxy-L-1-pyrroline-5-carboxylate  (cytosol)
   Genes: putA [ECs1260]

28. rxn05126, EC 1.2.1.-
   H2O + NAD + gamma-glutamyl-gamma-butyraldehyde => NADH + 2 H+ + gamma-Glutamyl-GABA  (cytosol)
   Genes: puuC [ECs1877]

29. Urea-1-carboxylate amidohydrolase, EC 3.5.1.54
   H2O + 3 H+ + Allophanate => 2 CO2 + 2 NH3  (cytosol)
   Genes: ybgJ [ECs0736] and ybgK [ECs0737]